Cardiolipin Biosynthesis CL(22:5(4Z,7Z,10Z,13Z,16Z)/16:0/18:1(9Z)/18:1(9Z)) (SMP0313361)

Organism: Mus musculus
Category: Metabolite Pathway / Metabolic

Description
Cardiolipin (CL) is an important component of the inner mitochondrial membrane where it constitutes about 20% of the total lipid composition. It is essential for the optimal function of numerous enzymes that are involved in mitochondrial energy metabolism (Wikipedia). Cardiolipin biosynthesis occurs mainly in the mitochondria, but there also exists an alternative synthesis route for CDP-diacylglycerol that takes place in the endoplasmic reticulum. This second route may supplement this pathway. All membrane-localized enzymes are coloured dark green in the image. First, dihydroxyacetone phosphate (or glycerone phosphate) from glycolysis is used by the cytosolic enzyme glycerol-3-phosphate dehydrogenase [NAD(+)] to synthesize sn-glycerol 3-phosphate. Second, the mitochondrial outer membrane enzyme glycerol-3-phosphate acyltransferase esterifies an acyl-group to the sn-1 position of sn-glycerol 3-phosphate to form 1-acyl-sn-glycerol 3-phosphate (lysophosphatidic acid or LPA). Third, the enzyme 1-acyl-sn-glycerol-3-phosphate acyltransferase converts LPA into phosphatidic acid (PA or 1,2-diacyl-sn-glycerol 3-phosphate) by esterifying an acyl-group to the sn-2 position of the glycerol backbone. PA is then transferred to the inner mitochondrial membrane to continue cardiolipin synthesis. Fourth, magnesium-dependent phosphatidate cytidylyltransferase catalyzes the conversion of PA into CDP-diacylglycerol. Fifth, CDP-diacylglycerol--glycerol-3-phosphate 3-phosphatidyltransferase synthesizes phosphatidylglycerophosphate (PGP). Sixth, phosphatidylglycerophosphatase and protein-tyrosine phosphatase dephosphorylates PGP to form phosphatidylglycerol (PG). Last, cardiolipin synthase catalyzes the synthesis of cardiolipin by transferring a phosphatidyl group from a second CDP-diacylglycerol to PG. It requires a divalent metal cation cofactor.

Reactions among these elements
1. Cytidine triphosphate + PA(22:5(4Z,7Z,10Z,13Z,16Z)/16:0) => Pyrophosphate + CDP-DG(22:5(4Z,7Z,10Z,13Z,16Z)/16:0); catalysed by Phosphatidate cytidylyltransferase 2 (Cds2)
2. Dihydroxyacetone phosphate + NADH => Glycerol 3-phosphate + NAD; catalysed by Glycerol-3-phosphate dehydrogenase [NAD(+)], cytoplasmic (Gpd1)
3. CDP-DG(22:5(4Z,7Z,10Z,13Z,16Z)/16:0) + Glycerol 3-phosphate => PGP(22:5(4Z,7Z,10Z,13Z,16Z)/16:0) + Cytidine monophosphate; catalysed by CDP-diacylglycerol--glycerol-3-phosphate 3-phosphatidyltransferase, mitochondrial (Pgs1)
4. Osbondoyl-CoA + Glycerol 3-phosphate => Coenzyme A + LysoPA(22:5(4Z,7Z,10Z,13Z,16Z)/0:0); catalysed by Glycerol-3-phosphate acyltransferase (Gpam)

Proteins
Glycerol-3-phosphate dehydrogenase [NAD(+)], cytoplasmic (Gpd1, P13707); Glycerol-3-phosphate dehydrogenase [NAD(+)], cytoplasmic (Gpd1, Q5DTS5); 1-Acyl-sn-glycerol-3-phosphate acyltransferase epsilon (Agpat5, Q9D1E8); 1-acyl-sn-glycerol-3-phosphate acyltransferase epsilon (Agpat5, Q8CGN6); Phosphatidate cytidylyltransferase 2 (Cds2, Q99L43); Phosphatidate cytidylyltransferase 2 (Cds2, Q6NSU1); CDP-diacylglycerol--glycerol-3-phosphate 3-phosphatidyltransferase, mitochondrial (Pgs1, Q8BHF7); CDP-diacylglycerol--glycerol-3-phosphate 3-phosphatidyltransferase, mitochondrial (Pgs1, Q8R4R7); Phosphatidylglycerophosphatase and protein-tyrosine phosphatase 1 (Ptpmt1, Q66GT5); Phosphatidylglycerophosphatase and protein-tyrosine phosphatase 1 (Ptpmt1, Q9D622); Glycerol-3-phosphate acyltransferase; Cardiolipin synthase

Genes in the diagram
Gpam, Crls1

Metabolites
CDP-DG(18:1(9Z)/18:1(9Z)); CDP-DG(22:5(4Z,7Z,10Z,13Z,16Z)/16:0); Coenzyme A; Cytidine monophosphate; Cytidine triphosphate; Dihydroxyacetone phosphate; Glycerol 3-phosphate; Hydrogen Ion; LysoPA(22:5(4Z,7Z,10Z,13Z,16Z)/0:0); NAD; NADH; Osbondoyl-CoA; PA(22:5(4Z,7Z,10Z,13Z,16Z)/16:0); PG(16:0/16:0); PGP(22:5(4Z,7Z,10Z,13Z,16Z)/16:0); Phosphate; Pyrophosphate; Water

References
PMID 3027100, PMID 3755721, PMID 3015943, PMID 1721057, PMID 16682971, PMID 16141072